# De Novo Triacylglycerol Biosynthesis TG(i-19:0/i-21:0/i-21:0) (SMP0107262, PW108303)

Organism: Rattus norvegicus
Category: Metabolic

## Reactions and transport
1. NADH + Dihydroxyacetone phosphate + Hydrogen Ion => NAD + Glycerol 3-phosphate; catalyst: Glycerol-3-phosphate dehydrogenase [NAD(+)], cytoplasmic (Gpd1l)
2. Isononadecanoyl-CoA + Glycerol 3-phosphate => Coenzyme A + LPA(i-19:0/0:0); catalyst: Glycerol-3-phosphate acyltransferase 2, mitochondrial (Gpat2)
3. Transport: LPA(i-19:0/0:0) [Mitochondrial Outer Membrane] => LPA(i-19:0/0:0) [Endoplasmic Reticulum Membrane]
4. LPA(i-19:0/0:0) + Isoheneicosanoyl-CoA => Coenzyme A + PA(i-19:0/i-21:0); catalyst: 1-acylglycerol-3-phosphate O-acyltransferase 1
5. PA(i-19:0/i-21:0) + Water => DG(i-19:0/i-21:0/0:0) + Phosphate; catalyst: Lipin 2
6. DG(i-19:0/i-21:0/0:0) + Isoheneicosanoyl-CoA => Coenzyme A + TG(i-19:0/i-21:0/i-21:0); catalyst: Diacylglycerol O-acyltransferase (Dgat1)

## Linked pathways
Glycolysis via Dihydroxyacetone phosphate

## Proteins
Glycerol-3-phosphate dehydrogenase [NAD(+)] (Gpd1l, D3ZAP9); Glycerol-3-phosphate acyltransferase 2, mitochondrial (Gpat2, D3ZI76); 1-acylglycerol-3-phosphate O-acyltransferase 1; Lipin 2; Diacylglycerol O-acyltransferase 1 (Dgat1, Q9ERM3)

## Metabolites
Coenzyme A; DG(i-19:0/i-21:0/0:0); Dihydroxyacetone phosphate; Glycerol 3-phosphate; Hydrogen Ion; Isoheneicosanoyl-CoA; Isononadecanoyl-CoA; LPA(i-19:0/0:0); NAD; NADH; PA(i-19:0/i-21:0); Phosphate; TG(i-19:0/i-21:0/i-21:0); Water

## Summary
A triglyceride (TG, triacylglycerol, TAG, or triacylglyceride) is an ester derived from glycerol and three fatty acids. Triglycerides are the main constituents of body fat in humans and other animals, as well as vegetable fat. They are also present in the blood to enable the bidirectional transference of adipose fat and blood glucose from the liver, and are a major component of human skin oils (Wikipedia). De novo biosynthesis of triglycerides is also known as the phosphatidic acid pathway, and it is mainly associated with the liver and adipose tissue. All membrane-localized enzymes are coloured dark green in the image. First, dihydroxyacetone phosphate (or glycerone phosphate) from glycolysis is used by the cytosolic enzyme glycerol-3-phosphate dehydrogenase [NAD(+)] to synthesize sn-glycerol 3-phosphate. Second, the mitochondrial outer membrane enzyme glycerol-3-phosphate acyltransferase esterifies an acyl-group to the sn-1 position of sn-glycerol 3-phosphate to form 1-acyl-sn-glycerol 3-phosphate (lysophosphatidic acid or LPA). The next three steps are localized to the endoplasmic reticulum membrane. The enzyme 1-acyl-sn-glycerol-3-phosphate acyltransferase converts LPA into phosphatidic acid (1,2-diacyl-sn-glycerol 3-phosphate) by esterifying an acyl-group to the sn-2 position of the glycerol backbone. Next, magnesium-dependent phosphatidate phosphatase catalyzes the conversion of phosphatidic acid into diacylglycerol. Last, the enzyme diacylglycerol O-acyltransferase synthesizes triacylglycerol from diacylglycerol and a fatty acyl-CoA.